Lactobacillus iners LactinV 09V1-c (Tjmoutinho/Lactobacillus): Reactions with no subsystem (part 2 of 2)
Organism: Lactobacillus iners
226 reactions and 171 genes.

reaction | equation | compartment | EC | gene rule | PMID
rxn08306_c: CDP-diacylglycerol synthetase (n-C12:0) | CTP + 1,2-didodecanoyl-sn-glycerol 3-phosphate <=> PPi + H+ + CDP-1,2-didodecanoylglycerol | cytosol | 2.7.7.41 | 879299_._3_._peg_._1028 | -
rxn02379_c: alpha-D-Hexose 1-phosphate 1,6-phosphomutase | alpha-D-Hexose 1-phosphate <=> alpha-D-Hexose 6-phosphate | cytosol | 5.4.2.2 | 879299_._3_._peg_._710 | -
rxn12643_c: aminopeptidase | H2O + Ala-Leu => L-Alanine + L-Leucine | cytosol | 3.4.13.18 | 879299_._3_._peg_._844 or 879299_._3_._peg_._1058 | -
rxn10294_c: isotetradecanoyl-lipoteichoic acid synthesis (n=24), linked, unsubstituted | 24 CDPglycerol + Diglucosyl-1,2 diisotetradecanoylglycerol <=> 24 CMP + 24 H+ + Isotetradecanoyllipoteichoic acid (n=24), linked, unsubstituted | cytosol | 2.7.8.12 | 879299_._3_._peg_._154 or 879299_._3_._peg_._155 | -
rxn10321_c: isotetradecanoyl-lipoteichoic acid synthesis (n=24), unlinked, D-alanine substituted | 24 ATP + 24 D-Alanine + Isotetradecanoyllipoteichoic acid (n=24), linked, unsubstituted => 24 PPi + 24 AMP + 48 H+ + Isotetradecanoyllipoteichoic acid (n=24), linked, D-alanine substituted | cytosol | - | 879299_._3_._peg_._492 | -
rxn10303_c: isotetradecanoyl-lipoteichoic acid synthesis (n=24), linked, glucose substituted | 24 UDP-glucose + Isotetradecanoyllipoteichoic acid (n=24), linked, unsubstituted <=> 24 UDP + Isotetradecanoyllipoteichoic acid (n=24), linked, glucose substituted | cytosol | 2.4.1.52 | 879299_._3_._peg_._151 | -
rxn05872_c: Secondary_alcohol:NAD+ oxidoreductase | NAD + Secondary alcohol <=> NADH + H+ + Ketone | cytosol | 1.1.1.1 | 879299_._3_._peg_._119 | -
rxn13782_c: Protein biosynthesis | => Protein biosynthesis | cytosol | - | (879299_._3_._peg_._1189 or 879299_._3_._peg_._1190) and (879299_._3_._peg_._311 or 879299_._3_._peg_._779) and (879299_._3_._peg_._818 or 879299_._3_._peg_._819) and 879299_._3_._peg_._1033 and 879299_._3_._peg_._1043 and 879299_._3_._peg_._1046 and 879299_._3_._peg_._1059 and 879299_._3_._peg_._1060 and 879299_._3_._peg_._1082 and 879299_._3_._peg_._1103 and 879299_._3_._peg_._1283 and 879299_._3_._peg_._1305 and 879299_._3_._peg_._138 and 879299_._3_._peg_._139 and 879299_._3_._peg_._140 and 879299_._3_._peg_._255 and 879299_._3_._peg_._258 and 879299_._3_._peg_._270 and 879299_._3_._peg_._306 and 879299_._3_._peg_._307 and 879299_._3_._peg_._317 and 879299_._3_._peg_._318 and 879299_._3_._peg_._362 and 879299_._3_._peg_._391 and 879299_._3_._peg_._395 and 879299_._3_._peg_._448 and 879299_._3_._peg_._458 and 879299_._3_._peg_._461 and 879299_._3_._peg_._463 and 879299_._3_._peg_._513 and 879299_._3_._peg_._514 and 879299_._3_._peg_._521 and 879299_._3_._peg_._523 and 879299_._3_._peg_._524 and 879299_._3_._peg_._525 and 879299_._3_._peg_._529 and 879299_._3_._peg_._530 and 879299_._3_._peg_._531 and 879299_._3_._peg_._532 and 879299_._3_._peg_._533 and 879299_._3_._peg_._534 and 879299_._3_._peg_._535 and 879299_._3_._peg_._536 and 879299_._3_._peg_._537 and 879299_._3_._peg_._538 and 879299_._3_._peg_._539 and 879299_._3_._peg_._540 and 879299_._3_._peg_._541 and 879299_._3_._peg_._542 and 879299_._3_._peg_._543 and 879299_._3_._peg_._544 and 879299_._3_._peg_._545 and 879299_._3_._peg_._546 and 879299_._3_._peg_._547 and 879299_._3_._peg_._548 and 879299_._3_._peg_._549 and 879299_._3_._peg_._557 and 879299_._3_._peg_._625 and 879299_._3_._peg_._651 and 879299_._3_._peg_._664 and 879299_._3_._peg_._665 and 879299_._3_._peg_._686 and 879299_._3_._peg_._740 and 879299_._3_._peg_._741 and 879299_._3_._peg_._747 and 879299_._3_._peg_._752 and 879299_._3_._peg_._753 and 879299_._3_._peg_._794 and 879299_._3_._peg_._795 and 879299_._3_._peg_._815 and 879299_._3_._peg_._816 and 879299_._3_._peg_._863 and 879299_._3_._peg_._927 and 879299_._3_._peg_._928 and 879299_._3_._peg_._942 | -
rxn08310_c: CDP-diacylglycerol synthetase (n-C16:1) | CTP + 1,2-dihexadec-9-enoyl-sn-glycerol 3-phosphate <=> PPi + H+ + CDP-1,2-dihexadec-9-enoylglycerol | cytosol | 2.7.7.41 | 879299_._3_._peg_._1028 | -
rxn10224_c: anteisopentadecanoyl-phosphatidate cytidylyltransferase | CTP + 1,2-dianteisopentadecanoyl-sn-glycerol 3-phosphate <=> PPi + H+ + CDP-1,2-dianteisopentadecanoylglycerol | cytosol | 2.7.7.41 | 879299_._3_._peg_._1028 | -
rxn00066_c: NADH:hydrogen-peroxide oxidoreductase | NADH + H2O2 + H+ => 2 H2O + NAD | cytosol | 1.11.1.1 | (879299_._3_._peg_._1327 or 879299_._3_._peg_._332) or (879299_._3_._peg_._1327 or 879299_._3_._peg_._332) | -
rxn09989_c: Maltodextrin glucosidase (dextrin) | 5 H2O + Dextrin => 6 D-Glucose | cytosol | - | 879299_._3_._peg_._713 | -
rxn02737_c: UDPglucosamine 4-epimerase | UDP-glucosamine <=> UDP-galactosamine | cytosol | 5.1.3.16 | 879299_._3_._peg_._116 | -
rxn01754_c: ATP:erythritol 4-phosphotransferase | ATP + Phycite <=> ADP + D-Erythritol 4-phosphate | cytosol | 2.7.1.27 | 879299_._3_._peg_._1325 | -
rxn04132_c: rxn04132 | H2O + 5-Hydroxyisourate => CO2 + H+ + (R)-Allantoin | cytosol | - | - | -
rxn08793_c: L-Lactate dehydrogenase (menaquinone) | L-Lactate + Menaquinone 8 => Pyruvate + Menaquinol 8 | cytosol | 1.1.2.3 | 879299_._3_._peg_._161 or 879299_._3_._peg_._264 | -
rxn10296_c: anteisopentadecanoyl-lipoteichoic acid synthesis (n=24), linked, unsubstituted | 24 CDPglycerol + Diglucosyl-1,2 dianteisopentadecanoylglycerol <=> 24 CMP + 24 H+ + Anteisopentadecanoyllipoteichoic acid (n=24), linked, unsubstituted | cytosol | 2.7.8.12 | 879299_._3_._peg_._154 or 879299_._3_._peg_._155 | -
rxn10305_c: anteisopentadecanoyl-lipoteichoic acid synthesis (n=24), linked, glucose substituted | 24 UDP-glucose + Anteisopentadecanoyllipoteichoic acid (n=24), linked, unsubstituted <=> 24 UDP + Anteisopentadecanoyllipoteichoic acid (n=24), linked, glucose substituted | cytosol | 2.4.1.52 | 879299_._3_._peg_._151 | -
rxn10323_c: anteisopentadecanoyl-lipoteichoic acid synthesis (n=24), unlinked, D-alanine substituted | 24 ATP + 24 D-Alanine + Anteisopentadecanoyllipoteichoic acid (n=24), linked, unsubstituted => 24 PPi + 24 AMP + 47 H+ + Anteisopentadecanoyllipoteichoic acid (n=24), linked, D-alanine substituted | cytosol | - | 879299_._3_._peg_._492 | -
rxn00559_c: D-mannose-6-phosphate aldose-ketose-isomerase | D-mannose-6-phosphate <=> D-fructose-6-phosphate | cytosol | 5.3.1.8 | 879299_._3_._peg_._1236 | -
rxn00557_c: ITP:D-fructose-6-phosphate 1-phosphotransferase | ITP + D-fructose-6-phosphate <=> H+ + IDP + D-fructose-1,6-bisphosphate | cytosol | 2.7.1.11 | 879299_._3_._peg_._480 or 879299_._3_._peg_._481 | -
rxn00556_c: UTP:D-fructose-6-phosphate 1-phosphotransferase | UTP + D-fructose-6-phosphate <=> UDP + H+ + D-fructose-1,6-bisphosphate | cytosol | 2.7.1.11 | 879299_._3_._peg_._480 or 879299_._3_._peg_._481 | -
rxn04043_c: ADP:D-fructose-6-phosphate 1-phosphotransferase | ADP + D-fructose-6-phosphate <=> AMP + 2 H+ + D-fructose-1,6-bisphosphate | cytosol | 2.7.1.146 | 879299_._3_._peg_._337 or 879299_._3_._peg_._338 | -
rxn00554_c: CTP:D-fructose-6-phosphate 1-phosphotransferase | CTP + D-fructose-6-phosphate <=> H+ + CDP + D-fructose-1,6-bisphosphate | cytosol | 2.7.1.11 | 879299_._3_._peg_._480 or 879299_._3_._peg_._481 | -
rxn00558_c: D-glucose-6-phosphate aldose-ketose-isomerase | D-glucose-6-phosphate <=> D-fructose-6-phosphate | cytosol | 5.3.1.9 | 879299_._3_._peg_._1232 | -
rxn06197_c: ATP:protein-L-histidine N(pi)-phosphotransferase | ATP + Protein histidine <=> ADP + H+ + Protein N-pros-phosphohistidine | cytosol | 2.7.13.1 | 879299_._3_._peg_._117 or 879299_._3_._peg_._118 or 879299_._3_._peg_._959 | -
rxn08312_c: CDP-diacylglycerol synthetase (n-C18:1) | CTP + 1,2-dioctadec-11-enoyl-sn-glycerol 3-phosphate <=> PPi + H+ + CDP-1,2-dioctadec-11-enoylglycerol | cytosol | 2.7.7.41 | 879299_._3_._peg_._1028 | -
rxn06750_c: rxn06750 | CMP-N-acetylneuraminate + GM2 <=> CMP + H+ + GD2 | cytosol | 2.4.99.8 | 879299_._3_._peg_._1051 | -
rxn08309_c: CDP-diacylglycerol synthetase (n-C16:0) | CTP + 1,2-dihexadecanoyl-sn-glycerol 3-phosphate <=> PPi + H+ + CDP-1,2-dihexadecanoylglycerol | cytosol | 2.7.7.41 | 879299_._3_._peg_._1028 | -
rxn06870_c: [Protein]-L-serine epimerase | Protein serine <=> [Protein]-D-serine | cytosol | 5.1.1.16 | 879299_._3_._peg_._870 | -
rxn00773_c: ADP:D-ribose-5-phosphate adenylyltransferase | ADP + ribose-5-phosphate <=> Phosphate + ADPribose | cytosol | 2.7.7.35 | 879299_._3_._peg_._156 | -
rxn10295_c: isopentadecanoyl-lipoteichoic acid synthesis (n=24), linked, unsubstituted | 24 CDPglycerol + Diglucosyl-1,2 diisopentadecanoylglycerol <=> 24 CMP + 24 H+ + Isopentadecanoyllipoteichoic acid (n=24), linked, unsubstituted | cytosol | 2.7.8.12 | 879299_._3_._peg_._154 or 879299_._3_._peg_._155 | -
rxn10304_c: isopentadecanoyl-lipoteichoic acid synthesis (n=24), linked, glucose substituted | 24 UDP-glucose + Isopentadecanoyllipoteichoic acid (n=24), linked, unsubstituted <=> 24 UDP + Isopentadecanoyllipoteichoic acid (n=24), linked, glucose substituted | cytosol | 2.4.1.52 | 879299_._3_._peg_._151 | -
rxn10322_c: isopentadecanoyl-lipoteichoic acid synthesis (n=24), unlinked, D-alanine substituted | 24 ATP + 24 D-Alanine + Isopentadecanoyllipoteichoic acid (n=24), linked, unsubstituted => 24 PPi + 24 AMP + 48 H+ + Isopentadecanoyllipoteichoic acid (n=24), linked, D-alanine substituted | cytosol | - | 879299_._3_._peg_._492 | -
rxn06728_c: CMP-N-acetylneuraminate:alpha-N-acetylneuraminyl-2,3-beta-D-galactoside alpha-2,8-N-acetylneuraminyltransferase | CMP-N-acetylneuraminate + alpha-N-Acetylneuraminyl-2,3-beta-D-galactosyl-R <=> CMP + H+ + alpha-N-Acetylneuraminyl-2,8-alpha-N-acetylneuraminyl-2,3-beta-D- galactosyl-R | cytosol | 2.4.99.8 | 879299_._3_._peg_._1051 | -
rxn02391_c: Lysolecithin 2,3-acylmutase | 3-Lysolecithin <=> 2-Lysolecithin | cytosol | 5.4.1.1 | 879299_._3_._peg_._96 | -
rxn10223_c: isopentadecanoyl-phosphatidate cytidylyltransferase | CTP + 1,2-diisopentadecanoyl-sn-glycerol 3-phosphate <=> PPi + H+ + CDP-1,2-diisopentadecanoylglycerol | cytosol | 2.7.7.41 | 879299_._3_._peg_._1028 | -
rxn10290_c: myristoyl-lipoteichoic acid synthesis (n=24), linked, unsubstituted | 24 CDPglycerol + Diglucosyl-1,2 dimyristoylglycerol <=> 24 CMP + 24 H+ + Myristoyllipoteichoic acid (n=24), linked, unsubstituted | cytosol | 2.7.8.12 | 879299_._3_._peg_._154 or 879299_._3_._peg_._155 | -
rxn10317_c: myristoyl-lipoteichoic acid synthesis (n=24), unlinked, D-alanine substituted | 24 ATP + 24 D-Alanine + Myristoyllipoteichoic acid (n=24), linked, unsubstituted => 24 PPi + 24 AMP + 50 H+ + Myristoyllipoteichoic acid (n=24), linked, D-alanine substituted | cytosol | - | 879299_._3_._peg_._492 | -
rxn10299_c: myristoyl-lipoteichoic acid synthesis (n=24), linked, glucose substituted | 24 UDP-glucose + Myristoyllipoteichoic acid (n=24), linked, unsubstituted <=> 24 UDP + Myristoyllipoteichoic acid (n=24), linked, glucose substituted | cytosol | 2.4.1.52 | 879299_._3_._peg_._151 | -
rxn03409_c: Undecaprenyl-diphospho-N-acetylmuramoyl-(N-acetylglucosamine)- | ATP + NH3 + Undecaprenyl-diphospho-N-acetylmuramoyl--N-acetylglucosamine-L-ala-D-glu-meso-2-6-diaminopimeloyl-D-ala-D-ala => ADP + Phosphate + H+ + Undecaprenyl-diphospho-N-acetylmuramoyl-(N-acetylglucosamine)-L-alanyl-D-glutaminyl-meso-2,6-diaminopimeloyl-D-alanyl-D-alanine | cytosol | 6.3.1.2 | 879299_._3_._peg_._772 | -
rxn10192_c: CDP-glycerol:poly(glycerophosphate) glycerophosphotransferase | 45 CDPglycerol + N-Acetyl-beta-D-mannosaminyl-1,4-N-acetyl-D- glucosaminyldiphosphoundecaprenol <=> 45 CMP + 45 H+ + Prenol-45n teichoic acid | cytosol | 2.7.8.12 | 879299_._3_._peg_._154 or 879299_._3_._peg_._155 | -
rxn10193_c: Poly(glycerol-phosphate) alpha-glucosyltransferase | 45 UDP-glucose + Prenol-45n teichoic acid <=> 45 UDP + Prenol-45n teichoic acid-glucose substituted | cytosol | 2.4.1.52 | 879299_._3_._peg_._151 | -
rxn10191_c: D-alanine-poly(phosphoribitol) ligase | 45 ATP + 45 D-Alanine + Prenol-45n teichoic acid => 45 PPi + 45 AMP + 90 H+ + Prenol-45n teichoic acid-alanine substituted | cytosol | 6.1.1.13 | 879299_._3_._peg_._489 and 879299_._3_._peg_._490 and 879299_._3_._peg_._492 | -
rxn10052_c: adenylate kinase (Inorganic triphosphate) | AMP + Triphosphate <=> ADP + PPi | cytosol | - | 879299_._3_._peg_._527 | -
rxn04133_c: rxn04133 | H2O + 5-Hydroxyisourate => CO2 + H+ + Allantoin | cytosol | - | - | -
rxn10289_c: palmitoyl-lipoteichoic acid synthesis (n=24), linked, unsubstituted | 24 CDPglycerol + Diglucosyl-1,2 dipalmitoylglycerol <=> 24 CMP + 24 H+ + Palmitoyllipoteichoic acid (n=24), linked, unsubstituted | cytosol | 2.7.8.12 | 879299_._3_._peg_._154 or 879299_._3_._peg_._155 | -
rxn10298_c: palmitoyl-lipoteichoic acid synthesis (n=24), linked, glucose substituted | 24 UDP-glucose + Palmitoyllipoteichoic acid (n=24), linked, unsubstituted <=> 24 UDP + Palmitoyllipoteichoic acid (n=24), linked, glucose substituted | cytosol | 2.4.1.52 | 879299_._3_._peg_._151 | -
rxn10316_c: palmitoyl-lipoteichoic acid synthesis (n=24), unlinked, D-alanine substituted | 24 ATP + 24 D-Alanine + Palmitoyllipoteichoic acid (n=24), linked, unsubstituted => 24 PPi + 24 AMP + 48 H+ + Palmitoyllipoteichoic acid (n=24), linked, D-alanine substituted | cytosol | - | 879299_._3_._peg_._492 | -
rxn09296_c: hydrogen peroxide reductase (thioredoxin) | H2O2 + trdrd => 2 H2O + trdox | cytosol | 1.11.1.- | Thioredoxin | -
rxn06759_c: rxn06759 | CMP-N-acetylneuraminate + GM1 <=> CMP + H+ + GD1b | cytosol | 2.4.99.8 | 879299_._3_._peg_._1051 | -
rxn08307_c: CDP-diacylglycerol synthetase (n-C14:0) | CTP + 1,2-ditetradecanoyl-sn-glycerol 3-phosphate <=> PPi + H+ + CDP-1,2-ditetradecanoylglycerol | cytosol | 2.7.7.41 | 879299_._3_._peg_._1028 | -
rxn12225_c: 2-octaprenylphenol hydroxylase | O2 + 2 2-Octaprenylphenol => 2 2-Octaprenyl-6-hydroxyphenol | cytosol | - | - | -
rxn13661_c: S-adenosylmethione:2-demthylmenaquinone methyltransferase (menaquinone 7) | S-Adenosyl-homocysteine + H+ + Menaquinone 7 => S-Adenosyl-L-methionine + 2dmmq7 | cytosol | - | - | -
rxn05267_c: 1,4-dihydroxy-2-naphthoate octaprenyltransferase | NADH + CO2 + PPi + H+ + 2dmmq7 => NAD + 1-4-Dihydroxy-2-naphthoate + all-trans-Heptaprenyl diphosphate | cytosol | - | - | -
rxn12008_c: rxn12008 | Isopentenyldiphosphate + all-trans-Heptaprenyl diphosphate => PPi + H+ + Farnesylfarnesylgeraniol | cytosol | 2.5.1.- | - | -
rxn08815_c: Lysophospholipase L1 (2-acylglycerophosphoglycerol, n-C18:0) (periplasm) | H+ + ocdca + Glycerophosphoglycerol => H2O + 1-Acyl-sn-glycero-3-phosphoglycerol octadecanoyl | cytosol | 3.1.1.5 | - | -
rxn09163_c: Phospholipase A2 (phosphatidylglycerol, n-C18:0) (periplasm) | H+ + ocdca + 1-Acyl-sn-glycero-3-phosphoglycerol octadecanoyl => H2O + Phosphatidylglycerol dioctadecanoyl | cytosol | 3.1.1.4 | - | -
rxn10336_c: stearoyl-cardiolipin synthase | 2 Phosphatidylglycerol dioctadecanoyl => Glycerol + Stearoylcardiolipin (B. subtilis) | cytosol | - | - | -
rxn08843_c: Lysophospholipase L2 (2-acylglycerophosphoethanolamine, n-C18:0) | H+ + Glycerophosphoethanolamine + ocdca => H2O + 2-Acyl-sn-glycero-3-phosphoethanolamine (n-C18:0) | cytosol | 3.1.1.5 | - | -
rxn09135_c: Phospholipase A1 (phosphatidylethanolamine, n-C18:0) (periplasm) | H+ + ocdca + 2-Acyl-sn-glycero-3-phosphoethanolamine (n-C18:0) => H2O + phosphatidylethanolamine dioctadecanoyl | cytosol | 3.1.1.32 | - | -
rxn10197_c: TECA4S | H2O + 30 UDP-glucose + 30 UDP-N-acetyl-D-galactosamine => 30 UDP + 30 H+ + 30 UMP + tcam | cytosol | - | - | -
rxn12224_c: 2-octaprenyl-6-methoxyphenol hydroxylase | O2 + 2-Octaprenyl-6-methoxyphenol => H2O + 2-Octaprenyl-6-methoxy-1,4-benzoquinone | cytosol | - | - | -
rxn03891_c: trans-hexaprenyltranstransferase | Isopentenyldiphosphate + all-trans-Hexaprenyl diphosphate => PPi + H+ + all-trans-Heptaprenyl diphosphate | cytosol | 2.5.1.-, 2.5.1.30 | - | -
rxn05364_c: 6-methyl-3-oxo-octanoyl-ACP:NADP+ oxidoreductase | NADPH + H+ + 6-methyl-3-oxo-octanoyl-ACP => NADP + 6-methyl-3-hydroxy-octanoyl-ACP | cytosol | 1.1.1.0 | - | -
rxn05365_c: 6-methyl-3-hydroxy-octanoyl-ACP hydro-lyase | 6-methyl-3-hydroxy-octanoyl-ACP => H2O + 6-methyl-trans-oct-2-enoyl-ACP | cytosol | 4.2.1.0 | - | -
rxn05366_c: 6-methyl-trans-oct-2-enoyl-ACP:NADP+ oxidoreductase (A-specific) | NADPH + H+ + 6-methyl-trans-oct-2-enoyl-ACP => NADP + 6-methyl-octanoyl-ACP | cytosol | 1.3.1.0 | - | -
rxn05367_c: 6-methyl-octanoyl-ACP:malonyl-[acyl-carrier-protein] C-acyltransferase (decarboxylating) | Malonyl-acyl-carrierprotein- + 6-methyl-octanoyl-ACP => CO2 + ACP + 8-methyl-3-oxo-decanoyl-ACP | cytosol | 2.3.1.0 | - | -
rxn05383_c: 3-methylbutanoyl-CoA:[acyl-carrier-protein] transferase | Isovaleryl-CoA + ACP => CoA + H+ + isovaleryl-ACP | cytosol | 2.3.1.0 | - | -
rxn05384_c: 3-methylbutanoyl-ACP:malonyl-[acyl-carrier-protein] C-acyltransferase (decarboxylating) | Malonyl-acyl-carrierprotein- + isovaleryl-ACP => CO2 + ACP + 5-methyl-3-oxo-hexanoyl-ACP | cytosol | 2.3.1.0 | - | -
rxn05358_c: 2-methylbutanoyl-CoA:[acyl-carrier-protein] transferase | 2-Methylbutyryl-CoA + ACP => CoA + H+ + 2-methylbutyryl-ACP | cytosol | 2.3.1.0 | - | -
rxn05359_c: 4-methyl-3-oxo-hexanoyl-ACP:malonyl-[acyl-carrier-protein] C-acyltransferase (decarboxylating) | Malonyl-acyl-carrierprotein- + 2-methylbutyryl-ACP => CO2 + ACP + 4-methyl-3-oxo-hexanoyl-ACP | cytosol | 2.3.1.0 | - | -
rxn10954_c: Fatty acid biosynthesis (n-C18:0) | 8 H2O + 16 NADP + 7 CO2 + 7 ACP + Octadecanoyl-ACP => 16 NADPH + 15 H+ + Acetoacetyl-ACP + 7 Malonyl-acyl-carrierprotein- | cytosol | - | - | -
rxn05375_c: 10-methyl-dodecanoyl-ACP:malonyl-[acyl-carrier-protein] C-acyltransferase (decarboxylating) | Malonyl-acyl-carrierprotein- + 10-methyl-dodecanoyl-ACP => CO2 + ACP + 12-methyl-3-oxo-tetra-decanoyl-ACP | cytosol | 2.3.1.0 | - | -
rxn05376_c: 12-methyl-3-oxo-tetra-decanoyl-ACP:NADP+ oxidoreductase | NADPH + H+ + 12-methyl-3-oxo-tetra-decanoyl-ACP => NADP + 12-methyl-3-hydroxy-tetra-decanoyl-ACP | cytosol | 1.1.1.0 | - | -
rxn05377_c: 12-methyl-3-hydroxy-tetra-decanoyl-ACP hydro-lyase | 12-methyl-3-hydroxy-tetra-decanoyl-ACP => H2O + 12-methyl-trans-tetra-dec-2-enoyl-ACP | cytosol | 4.2.1.0 | - | -
rxn05378_c: 12-methyl-trans-tetra-dec-2-enoyl-ACP:NADP+ oxidoreductase (A-specific) | NADPH + H+ + 12-methyl-trans-tetra-dec-2-enoyl-ACP => NADP + 12-methyl-tetra-decanoyl-ACP | cytosol | 1.3.1.0 | - | -
rxn05379_c: 12-methyl-tetra-decanoyl-ACP:malonyl-[acyl-carrier-protein] C-acyltransferase (decarboxylating) | Malonyl-acyl-carrierprotein- + 12-methyl-tetra-decanoyl-ACP => CO2 + ACP + 14-methyl-3-oxo-hexa-decanoyl-ACP | cytosol | 2.3.1.0 | - | -
rxn05380_c: 14-methyl-3-oxo-hexa-decanoyl-ACP:NADP+ oxidoreductase | NADPH + H+ + 14-methyl-3-oxo-hexa-decanoyl-ACP => NADP + 14-methyl-3-hydroxy-hexa-decanoyl-ACP | cytosol | 1.1.1.0 | - | -
rxn05381_c: 14-methyl-3-hydroxy-hexa-decanoyl-ACP hydro-lyase | 14-methyl-3-hydroxy-hexa-decanoyl-ACP => H2O + 14-methyl-trans-hexa-dec-2-enoyl-ACP | cytosol | 4.2.1.0 | - | -
rxn05382_c: 14-methyl-trans-hexa-dec-2-enoyl-ACP:NADP+ oxidoreductase (A-specific) | NADPH + H+ + 14-methyl-trans-hexa-dec-2-enoyl-ACP => NADP + 14-methyl-hexa-decanoyl-ACP | cytosol | 1.3.1.0 | - | -
rxn05452_c: 14-methyl-hexa-decanoyl-ACP:[acyl-carrier-protein] transferase | CoA + 2 H+ + 14-methyl-hexa-decanoyl-ACP => fa12coa + ACP | cytosol | 2.3.1.0 | - | -
rxn05371_c: 8-methyl-decanoyl-ACP:malonyl-[acyl-carrier-protein] C-acyltransferase (decarboxylating) | Malonyl-acyl-carrierprotein- + 8-methyl-decanoyl-ACP => CO2 + ACP + 10-methyl-3-oxo-dodecanoyl-ACP | cytosol | 2.3.1.0 | - | -
rxn05372_c: 10-methyl-3-oxo-dodecanoyl-ACP:NADP+ oxidoreductase | NADPH + H+ + 10-methyl-3-oxo-dodecanoyl-ACP => NADP + 10-methyl-3-hydroxy-dodecanoyl-ACP | cytosol | 1.1.1.0 | - | -
rxn05373_c: 10-methyl-3-hydroxy-dodecanoyl-ACP hydro-lyase | 10-methyl-3-hydroxy-dodecanoyl-ACP => H2O + 10-methyl-trans-dodec-2-enoyl-ACP | cytosol | 4.2.1.0 | - | -
rxn05374_c: 10-methyl-trans-dodec-2-enoyl-ACP:NADP+ oxidoreductase (A-specific) | NADPH + H+ + 10-methyl-trans-dodec-2-enoyl-ACP => NADP + 10-methyl-dodecanoyl-ACP | cytosol | 1.3.1.0 | - | -
rxn05363_c: 4-methyl-hexanoyl-ACP:malonyl-[acyl-carrier-protein] C-acyltransferase (decarboxylating) | Malonyl-acyl-carrierprotein- + 4-methyl-hexanoyl-ACP => CO2 + ACP + 6-methyl-3-oxo-octanoyl-ACP | cytosol | 2.3.1.0 | - | -
rxn05388_c: 5-methyl-hexanoyl-ACP:malonyl-[acyl-carrier-protein] C-acyltransferase (decarboxylating) | Malonyl-acyl-carrierprotein- + 5-methyl-hexanoyl-ACP => CO2 + ACP + 7-methyl-3-oxo-octanoyl-ACP | cytosol | 2.3.1.0 | - | -
rxn05389_c: 7-methyl-3-oxo-octanoyl-ACP:NADP+ oxidoreductase | NADPH + H+ + 7-methyl-3-oxo-octanoyl-ACP => NADP + 7-methyl-3-hydroxy-octanoyl-ACP | cytosol | 1.1.1.0 | - | -
rxn05390_c: 7-methyl-3-hydroxy-octanoyl-ACP hydro-lyase | 7-methyl-3-hydroxy-octanoyl-ACP => H2O + 7-methyl-trans-oct-2-enoyl-ACP | cytosol | 4.2.1.0 | - | -
rxn05391_c: 7-methyl-trans-oct-2-enoyl-ACP:NADP+ oxidoreductase (A-specific) | NADPH + H+ + 7-methyl-trans-oct-2-enoyl-ACP => NADP + 7-methyl-octanoyl-ACP | cytosol | 1.3.1.0 | - | -
rxn05392_c: 7-methyl-octanoyl-ACP:malonyl-[acyl-carrier-protein] C-acyltransferase (decarboxylating) | Malonyl-acyl-carrierprotein- + 7-methyl-octanoyl-ACP => CO2 + ACP + 9-methyl-3-oxo-decanoyl-ACP | cytosol | 2.3.1.0 | - | -
rxn05393_c: 9-methyl-3-oxo-decanoyl-ACP:NADP+ oxidoreductase | NADPH + H+ + 9-methyl-3-oxo-decanoyl-ACP => NADP + 9-methyl-3-hydroxy-decanoyl-ACP | cytosol | 1.1.1.0 | - | -
rxn05394_c: 9-methyl-3-hydroxy-decanoyl-ACP hydro-lyase | 9-methyl-3-hydroxy-decanoyl-ACP => H2O + 9-methyl-trans-dec-2-enoyl-ACP | cytosol | 4.2.1.0 | - | -
rxn05395_c: 9-methyl-trans-dec-2-enoyl-ACP:NADP+ oxidoreductase (A-specific) | NADPH + H+ + 9-methyl-trans-dec-2-enoyl-ACP => NADP + 9-methyl-decanoyl-ACP | cytosol | 1.3.1.0 | - | -
rxn05396_c: 9-methyl-decanoyl-ACP:malonyl-[acyl-carrier-protein] C-acyltransferase (decarboxylating) | Malonyl-acyl-carrierprotein- + 9-methyl-decanoyl-ACP => CO2 + ACP + 11-methyl-3-oxo-dodecanoyl-ACP | cytosol | 2.3.1.0 | - | -
rxn05397_c: 11-methyl-3-oxo-dodecanoyl-ACP:NADP+ oxidoreductase | NADPH + H+ + 11-methyl-3-oxo-dodecanoyl-ACP => NADP + 11-methyl-3-hydroxy-dodecanoyl-ACP | cytosol | 1.1.1.0 | - | -
rxn05398_c: 11-methyl-3-hydroxy-dodecanoyl-ACP hydro-lyase | 11-methyl-3-hydroxy-dodecanoyl-ACP => H2O + 11-methyl-trans-dodec-2-enoyl-ACP | cytosol | 4.2.1.0 | - | -
rxn05399_c: 11-methyl-trans-dodec-2-enoyl-ACP:NADP+ oxidoreductase (A-specific) | NADPH + H+ + 11-methyl-trans-dodec-2-enoyl-ACP => NADP + 11-methyl-dodecanoyl-ACP | cytosol | 1.3.1.0 | - | -
rxn05400_c: 11-methyl-dodecanoyl-ACP:malonyl-[acyl-carrier-protein] C-acyltransferase (decarboxylating) | Malonyl-acyl-carrierprotein- + 11-methyl-dodecanoyl-ACP => CO2 + ACP + 13-methyl-3-oxo-tetra-decanoyl-ACP | cytosol | 2.3.1.0 | - | -
rxn05401_c: 13-methyl-3-oxo-tetra-decanoyl-ACP:NADP+ oxidoreductase | NADPH + H+ + 13-methyl-3-oxo-tetra-decanoyl-ACP => NADP + 13-methyl-3-hydroxy-tetra-decanoyl-ACP | cytosol | 1.1.1.0 | - | -
rxn05402_c: 13-methyl-3-hydroxy-tetra-decanoyl-ACP hydro-lyase | 13-methyl-3-hydroxy-tetra-decanoyl-ACP => H2O + 13-methyl-trans-tetra-dec-2-enoyl-ACP | cytosol | 4.2.1.0 | - | -
rxn05403_c: 13-methyl-trans-tetra-dec-2-enoyl-ACP:NADP+ oxidoreductase (A-specific) | NADPH + H+ + 13-methyl-trans-tetra-dec-2-enoyl-ACP => NADP + 13-methyl-tetra-decanoyl-ACP | cytosol | 1.3.1.0 | - | -
rxn05404_c: 13-methyl-tetra-decanoyl-ACP:malonyl-[acyl-carrier-protein] C-acyltransferase (decarboxylating) | Malonyl-acyl-carrierprotein- + 13-methyl-tetra-decanoyl-ACP => CO2 + ACP + 15-methyl-3-oxo-hexa-decanoyl-ACP | cytosol | 2.3.1.0 | - | -
rxn05405_c: 15-methyl-3-oxo-hexa-decanoyl-ACP:NADP+ oxidoreductase | NADPH + H+ + 15-methyl-3-oxo-hexa-decanoyl-ACP => NADP + 15-methyl-3-hydroxy-hexa-decanoyl-ACP | cytosol | 1.1.1.0 | - | -
rxn05406_c: 15-methyl-3-hydroxy-hexa-decanoyl-ACP hydro-lyase | 15-methyl-3-hydroxy-hexa-decanoyl-ACP => H2O + 15-methyl-trans-hexa-dec-2-enoyl-ACP | cytosol | 4.2.1.0 | - | -
rxn05407_c: 15-methyl-trans-hexa-dec-2-enoyl-ACP:NADP+ oxidoreductase (A-specific) | NADPH + H+ + 15-methyl-trans-hexa-dec-2-enoyl-ACP => NADP + 15-methyl-hexa-decanoyl-ACP | cytosol | 1.3.1.0 | - | -
rxn05454_c: 15-methyl-hexa-decanoyl-ACP:[acyl-carrier-protein] transferase | CoA + 2 H+ + 15-methyl-hexa-decanoyl-ACP => fa11coa + ACP | cytosol | 2.3.1.0 | - | -
rxn05360_c: 4-methyl-3-oxo-hexanoyl-ACP:NADP+ oxidoreductase | NADPH + H+ + 4-methyl-3-oxo-hexanoyl-ACP => NADP + 4-methyl-3-hydroxy-hexanoyl-ACP | cytosol | 1.1.1.0 | - | -
rxn05361_c: 4-methyl-3-hydroxy-hexanoyl-ACP hydro-lyase | 4-methyl-3-hydroxy-hexanoyl-ACP => H2O + 4-methyl-trans-hex-2-enoyl-ACP | cytosol | 4.2.1.0 | - | -
rxn05362_c: 4-methyl-trans-hex-2-enoyl-ACP:NADP+ oxidoreductase (A-specific) | NADPH + H+ + 4-methyl-trans-hex-2-enoyl-ACP => NADP + 4-methyl-hexanoyl-ACP | cytosol | 1.3.1.0 | - | -
rxn05385_c: 5-methyl-3-oxo-hexanoyl-ACP:NADP+ oxidoreductase | NADPH + H+ + 5-methyl-3-oxo-hexanoyl-ACP => NADP + 5-methyl-3-hydroxy-hexanoyl-ACP | cytosol | 1.1.1.0 | - | -
rxn05386_c: 5-methyl-3-hydroxy-hexanoyl-ACP hydro-lyase | 5-methyl-3-hydroxy-hexanoyl-ACP => H2O + 5-methyl-trans-hex-2-enoyl-ACP | cytosol | 4.2.1.0 | - | -
rxn05387_c: 5-methyl-trans-hex-2-enoyl-ACP:NADP+ oxidoreductase (A-specific) | NADPH + H+ + 5-methyl-trans-hex-2-enoyl-ACP => NADP + 5-methyl-hexanoyl-ACP | cytosol | 1.3.1.0 | - | -
rxn05368_c: 8-methyl-3-oxo-decanoyl-ACP:NADP+ oxidoreductase | NADPH + H+ + 8-methyl-3-oxo-decanoyl-ACP => NADP + 8-methyl-3-hydroxy-decanoyl-ACP | cytosol | 1.1.1.0 | - | -
rxn05369_c: 8-methyl-3-hydroxy-decanoyl-ACP hydro-lyase | 8-methyl-3-hydroxy-decanoyl-ACP => H2O + 8-methyl-trans-dec-2-enoyl-ACP | cytosol | 4.2.1.0 | - | -
rxn05370_c: 8-methyl-trans-dec-2-enoyl-ACP:NADP+ oxidoreductase (A-specific) | NADPH + H+ + 8-methyl-trans-dec-2-enoyl-ACP => NADP + 8-methyl-decanoyl-ACP | cytosol | 1.3.1.0 | - | -
rxn09180_c: protoporphyrinogen oxidase (anaerobic) | 3 Succinate + Protoporphyrin => 3 Fumarate + ProtoporphyrinogenIX | cytosol | 1.3.3.4 | - | -
rxn08528_c: fumarate reductase | Fumarate + 2-Demethylmenaquinol 8 => Succinate + 2-Demethylmenaquinone 8 | cytosol | 1.3.99.1 | - | -